Riboflavin metabolism in Klebsiella pneumoniae subsp. pneumoniae (strain ATCC 700721 / MGH 78578)
Subsystem of Path2Models BMID000000140525, a genome-scale metabolic model of Klebsiella pneumoniae subsp. pneumoniae (strain ATCC 700721 / MGH 78578). It holds 12 reactions and 11 genes.
The model assigns no subsystems; reactions are grouped by the KEGG pathway of their KEGG reaction, so a group may be only a fragment of its pathway. Arrows are two-way because the pipeline did not curate directions.

reaction | equation | compartment | EC | gene rule | PMID
ATP:FMN adenylyltransferase | H(+) + ATP + flavin mononucleotide ⇌ diphosphate(3-) + FAD | intracellular | 2.7.7.2 | KPN_00020 | -
GTP 7,8-8,9-dihydrolase (diphosphate-forming) | 3 H2O + GTP ⇌ 2 H(+) + diphosphate(3-) + formate + 2,5-diamino-4-hydroxy-6-(5-phosphonatoribosylamino)pyrimidine(3-) | intracellular | 3.5.4.25 | KPN_01273 | -
2,5-Diamino-6-hydroxy-4-(5-phosphoribosylamino)-pyrimidine 2-aminohydrolase | H(+) + H2O + 2,5-diamino-4-hydroxy-6-(5-phosphonatoribosylamino)pyrimidine(3-) ⇌ NH4(+) + 5-amino-6-(5-phospho-D-ribosylamino)uracil | intracellular | 3.5.4.26 | KPN_00366 | -
5-amino-6-(5-phosphoribitylamino)uracil:NADP+ 1'-oxidoreductase | H(+) + 5-amino-6-(5-phospho-D-ribosylamino)uracil + NADPH ⇌ 5-amino-6-(5-phospho-D-ribitylamino)uracil + NADP(+) | intracellular | 1.1.1.193 | KPN_00366 | -
FMNH2:NADP+ oxidoreductase | 2 H(+) + flavin mononucleotide + NADPH ⇌ FMNH2 + NADP(+) | intracellular | 1.5.1.-, 1.5.1.29, 1.5.1.38, 1.5.1.39 | KPN_00973 or KPN_04338 | -
FMNH2:NAD+ oxidoreductase | 2 H(+) + NADH(2-) + flavin mononucleotide ⇌ FMNH2 + NAD(+) | intracellular | 1.5.1.-, 1.5.1.29, 1.5.1.39, 1.5.1.41, 1.5.1.42 | KPN_04338 or KPN_00973 | -
D-ribulose 5-phosphate formate-lyase (L-3,4-dihydroxybutan-2-one 4-phosphate-forming) | H(+) + 1-deoxy-L-glycero-tetrulose 4-phosphate + formate ⇌ D-ribulose 5-phosphate(2-) | intracellular | 4.1.99.12 | KPN_03454 | -
riboflavin-5-phosphate phosphohydrolase (acid optimum) | H2O + flavin mononucleotide ⇌ riboflavin + phosphate | intracellular | 3.1.3.-, 3.1.3.2 | KPN_00628 or KPN_01206 or KPN_04442 | -
ATP:riboflavin 5'-phosphotransferase | H(+) + flavin mononucleotide + ADP ⇌ riboflavin + ATP | intracellular | 2.7.1.26 | KPN_00020 | -
6,7-Dimethyl-8-(1-D-ribityl)lumazine:6,7-dimethyl-8-(1-D-ribityl)lumazine 2,3-butanediyltransferase | H(+) + riboflavin + 5-amino-6-(D-ribitylamino)uracil ⇌ H(+) + 2 6,7-dimethyl-8-(1-D-ribityl)lumazine | intracellular | 2.5.1.9 | KPN_02000 | -
5-amino-6-(D-ribitylamino)uracil butanedionetransferase | H(+) + 6,7-dimethyl-8-(1-D-ribityl)lumazine + 2 H2O + phosphate ⇌ H(+) + 1-deoxy-L-glycero-tetrulose 4-phosphate + 5-amino-6-(D-ribitylamino)uracil | intracellular | 2.5.1.78, 2.5.1.9 | KPN_00367 | -
CTP:riboflavin 5'-phosphotransferase | H(+) + CDP + flavin mononucleotide ⇌ riboflavin + CTP(3-) | intracellular | 2.7.1.161 | KPN_00020 | -